MetaCyc:L-arginine biosynthesis I (via L-ornithine) in an organism or community that the file does not name
Subsystem of Model Exported from COBRA Toolbox (emilpaulitz/PCM), a genome-scale metabolic model of an organism or community that the file does not name. It holds 6 reactions and 5 genes.

1. CBP synthase (CBPS_h), EC 6.3.5.5
   H2O, water + 2 Adenosine 5-triphosphate + Glutamine + Bicarbonate + 3.20594 prot_G00204 + 1.25706 prot_G00699 => 2 Adenosine 5-diphosphate + Orthophosphate + Glutamate + 2 H+, proton + Carbamoyl phosphate  (chloroplast)
   Genes: ATws_4_1G36770 and ATws_4_3G36590

2. 2-(Nomega-L-arginino)succinate arginine-lyase (fumarate-forming) (reversible) (R01086_REV), EC 4.3.2.1
   L-Arginine + 2 H+, proton + Fumarate + 0.00456731 prot_G01353 => N-(L-Arginino)succinate  (chloroplast)
   Genes: ATws_4_5G19130

3. 2-(Nomega-L-arginino)succinate arginine-lyase (fumarate-forming) (R01086), EC 4.3.2.1
   N-(L-Arginino)succinate + 0.00456731 prot_G01353 => L-Arginine + 2 H+, proton + Fumarate  (chloroplast)
   Genes: ATws_4_5G19130

4. Carbamoyl-phosphate:L-ornithine carbamoyltransferase (R01398), EC 2.1.3.3
   L-Ornithine + Carbamoyl phosphate + 0.0126741 prot_G00352 => Orthophosphate + L-Citrulline  (chloroplast)
   Genes: ATws_4_1G68000

5. Carbamoyl-phosphate:L-ornithine carbamoyltransferase (reversible) (R01398_REV), EC 2.1.3.3
   Orthophosphate + L-Citrulline + 0.105617 prot_G00352 => L-Ornithine + Carbamoyl phosphate  (chloroplast)
   Genes: ATws_4_1G68000

6. L-Citrulline:L-aspartate ligase (AMP-forming) (R01954), EC 6.3.4.5
   Adenosine 5-triphosphate + Aspartate + L-Citrulline + 0.723346 prot_G01098 => Adenosine 5-monophosphate + Diphosphate, Pyrophosphate + N-(L-Arginino)succinate  (chloroplast)
   Genes: ATws_4_4G32010